One subsystem of 1009464.3 (emmamglass/bacterialvaginosis_interactions), a genome-scale metabolic model of Gardnerella vaginalis HMP9231: 14 reactions and 13 genes.
The model file names no subsystems; reactions are grouped by the subsystem or pathway that their identifiers have in BiGG, VMH, KEGG or MetaCyc, so a group may be only a fragment of its pathway.
Gene identifiers with a prefix, such as gvh:HMPREF9231_0415, appear to be sequence matches in KEGG and can belong to other species.

1. L-Arogenate hydro-lyase (decarboxylating), EC 4.2.1.51, 4.2.1.91
   Pretyrosine + H+ → CO2 + L-Phenylalanine + H2O  (cytosol)
   Genes: gvh:HMPREF9231_0415 or bbay:A4V04_08065 or vbr:A6E01_16510

2. Shikimate 5-Dehydrogenase, EC 1.1.1.25, 1.1.1.282
   NADP + Shikimate ⇌ NADPH + 3-Dehydroshikimate + H+  (cytosol)
   Genes: gvh:HMPREF9231_0799 or ptp:RCA23_c30470

3. 3-DEHYDROQUINATE-DEHYDRATASE-RXN, EC 4.2.1.10
   5-Dehydroquinate ⇌ H2O + 3-Dehydroshikimate  (cytosol)
   Genes: gvh:HMPREF9231_0451

4. Dahpsyn-Rxn.N, EC 2.5.1.54, 4.1.2.15
   D-Erythrose4-phosphate + H2O + Phosphoenolpyruvate → DAHP + Phosphate  (cytosol)
   Genes: gvh:HMPREF9231_1207

5. 3-Dehydroquinate-Synthase-Rxn.D, EC 4.2.3.4
   DAHP → 5-Dehydroquinate + Phosphate  (cytosol)
   Genes: gvh:HMPREF9231_0450

6. ANPRT, EC 2.4.2.18
   Anthranilate + PRPP → N-5-phosphoribosyl-anthranilate + PPi + H+  (cytosol)
   Genes: daa:AKL17_1428

7. N-(5-Phospho-beta-D-ribosyl)anthranilate ketol-isomerase, EC 5.3.1.24
   N-5-phosphoribosyl-anthranilate ⇌ 1-(2-carboxyphenylamino)-1-deoxyribulose 5-phosphate  (cytosol)

8. 1-(2-Carboxyphenylamino)-1-Deoxy-D-Ribulose-5-Phosphate Carboxy-Lyase(Cyclizing), EC 4.1.1.48
   1-(2-carboxyphenylamino)-1-deoxyribulose 5-phosphate + H+ → Indoleglycerol phosphate + H2O + CO2  (cytosol)

9. ATP:shikimate 3-phosphotransferase, EC 2.7.1.71
   ATP + Shikimate ⇌ 3-phosphoshikimate + ADP + H+  (cytosol)
   Genes: gvh:HMPREF9231_0450

10. 3-Phosphoshikimate 1-Carboxyvinyltransferase, EC 2.5.1.19
   Phosphoenolpyruvate + 3-phosphoshikimate → 5-O--1-Carboxyvinyl-3-phosphoshikimate + Phosphate  (cytosol)
   Genes: gvh:HMPREF9231_0977

11. Chorismate Synthase, EC 4.2.3.5
   5-O--1-Carboxyvinyl-3-phosphoshikimate → Phosphate + Chorismate  (cytosol)
   Genes: gvh:HMPREF9231_0449

12. Chorismate Mutase, EC 5.4.99.5
   Chorismate → Prephenate  (cytosol)
   Genes: gvh:HMPREF9231_0415 or gvh:HMPREF9231_1339

13. Prephenate Dehydratase, EC 4.2.1.51, 4.2.1.91
   Prephenate + H+ → Phenylpyruvate + H2O + CO2  (cytosol)
   Genes: gvh:HMPREF9231_0415 or bbay:A4V04_08065 or vbr:A6E01_16510

14. Prephenate Dehydrogenase, EC 1.3.1.12
   NAD + Prephenate → NADH + p-hydroxyphenylpyruvate + CO2  (cytosol)
   Genes: gvh:HMPREF9231_0416

Subsystem: Phenylalanine, tyrosine and tryptophan biosynthesis